One subsystem of AGORA 1.03 Corynebacterium aurimucosum ATCC 700975, a genome-scale metabolic model of Corynebacterium aurimucosum ATCC 700975: 3 reactions and 2 genes.

1. galactarate dehydratase, EC 4.2.1.42
   D-Galactarate → 5-Dehydro-4-deoxy-D-glucarate + H2O  (cytosol)
   Genes: g.2212.peg.1972

2. L-gulono-1,4-lactone oxidase (EC 1.1.3.8)
   L-ascorbate + H+ ⇌ L-xylo-Hexulonolactone  (cytosol)
   Genes: g.2212.peg.2099

3. L-gulono-1,4-lactone oxidase (EC 1.1.3.8)
   L-gulono-1,4-lactone + O2 → Hydrogen peroxide + L-xylo-Hexulonolactone  (cytosol)
   Genes: g.2212.peg.2099

Genes: g.2212.peg.1972, g.2212.peg.2099

Subsystem: Ascorbate and aldarate metabolism